# Protein export - Pedobacter sp. D749
KEGG pathway pev03060
Organism: Pedobacter sp. D749 (Prokaryotes > Bacteria > Bacteroidota > Pedobacter)
Projected from a reference pathway through KEGG orthologs, so not all of it need apply to this organism.
Only part of this genome's gene assignments is listed here.
Class: Genetic Information Processing > Folding, sorting and degradation

The protein export is the active transport of proteins from the cytoplasm to the exterior of the cell, or to the periplasmic compartment in Gram-negative bacteria. The sec dependent pathway is the general protein export system that transports newly synthesized proteins into or across the cell membrane. The translocation channel is formed from a conserved trimeric membrane protein complex, called the Sec61/SecY complex. The twin-arginine translocation (Tat) pathway is another protein transport system that transports folded proteins in bacteria, archaea, and chloroplasts. Many Tat systems comprise three functionally different membrane proteins, TatA, TatB, and TatC, but TatA and TatE seem to have overlapping functions, with TatA having by far the more important role.

## Genes
ffs (KYH19_07900): signal recognition particle 4.5S RNA [K01983]
secE (KYH19_02675): preprotein translocase subunit SecE [K03073]
secG (KYH19_19970): preprotein translocase subunit SecG [K03075]
secY (KYH19_16215): preprotein translocase subunit SecY [K03076]
lepB (KYH19_13745): signal peptidase I [K03100; EC 3.4.21.89]
lepB (KYH19_14905): signal peptidase I [K03100; EC 3.4.21.89]
ffh (KYH19_20745): signal recognition particle subunit SRP54 [K03106; EC 3.6.5.4]
ftsY (KYH19_15790): fused signal recognition particle receptor [K03110]
tatC (KYH19_23150): sec-independent protein translocase protein TatC [K03118]
yajC (KYH19_12660): preprotein translocase subunit YajC [K03210]
yidC (KYH19_06830): YidC/Oxa1 family membrane protein insertase [K03217]
secDF (KYH19_12535): SecD/SecF fusion protein [K12257]
